One subsystem of Leptolyngbya_sp.O-77 (paromita98/RECONSTRUCTION-OF-GENOME-SCALE-METABOLIC-MODEL), a genome-scale metabolic model of an organism or community that the file does not name: 3 reactions and 3 genes.

reaction | equation | compartment | EC | gene rule | PMID
UDP-3-O-[(3R)-3-hydroxymyristoyl]-N-acetylglucosamine amidohydrolase | H2O + UDP-3-O-(beta-hydroxymyristoyl)-N-acetylglucosamine <=> Acetate + UDP-3-O-(beta-hydroxymyristoyl)-D-glucosamine | cytosol | 3.5.1.108 | NZ_AP017367_1_260820_260005 | -
(3R)-3-hydroxymyristoyl-[acyl-carrier protein]:UDP-3-O-[(3R)-3-hydroxymyristoyl]-alpha-D-glucosamine N-acetyltransferase | UDP-3-O-(beta-hydroxymyristoyl)-D-glucosamine + HMA => H+ + UDP-2,3-bis(3-hydroxytetradecanoyl)glucosamine + ACP | cytosol | 2.3.1.191 | NZ_AP017367_1_4964681_4963635 | -
UDP-2,3-bis(3-hydroxytetradecanoyl)glucosamine:2,3-bis-(3-hydroxytetradecanoyl)-alpha-D-glucosaminyl-1-phosphate 2,3-bis(3-hydroxytetradecanoyl)-glucosaminyltransferase | UDP-2,3-bis(3-hydroxytetradecanoyl)glucosamine + Lipid X <=> UDP + Lipid A disaccharide | cytosol | 2.4.1.182 | NZ_AP017367_1_258446_257304 | -

Subsystem: lipid IVA biosynthesis (2,3-diamino-2,3-dideoxy-D-glucopyranose-containing)